One subsystem of Gut microbiome atlas model msp_0974c, a genome-scale metabolic model of Gemella sanguinis (metagenomic species pangenome msp_0974c): 3 reactions.
The model file names no subsystems; reactions are grouped by the subsystem or pathway that their identifiers have in BiGG, VMH, KEGG or MetaCyc, so a group may be only a fragment of its pathway.

reaction | equation | compartment | EC | gene rule | PMID
3-Fumarylpyruvate acylhydrolase | H2O + 3-Fumarylpyruvate → Pyruvate + H+ + Fumarate | cytosol | 3.7.1.5 | - | -
4-Hydroxyphenylacetate:CoA ligase (AMP-forming) | ATP + CoA + H+ + 4-Hydroxyphenylacetate → PPi + AMP + 4-Hydroxyphenylacetyl-CoA | cytosol | 6.2.1.30, 6.2.1.- | - | -
3,4-Dihydroxyphenylethyleneglycol:NAD+ oxidoreductase | NADH + H+ + 3,4-Dihydroxymandelaldehyde → NAD + 3,4-Dihydroxyphenylethyleneglycol | cytosol | 1.1.1.1 | - | -

Subsystem: Tyrosine metabolism